Microbial metabolism in diverse environments - Secondary endosymbiont of Trabutina mannipara
KEGG pathway senm01120
Organism: Secondary endosymbiont of Trabutina mannipara (Prokaryotes > Bacteria > Enterobacteria > unclassified mealybug symbionts)
Genes are placed on KEGG's reference pathway by orthology. The organism may not use every step.
Only part of this genome's gene assignments is listed here.
Class: Pathway map

Reactions
* Succinate <=> Succinyl-CoA. ATP + Succinate + CoA <=> ADP + Orthophosphate + Succinyl-CoA (R00405, EC 6.2.1.5). Catalysed by succinyl-CoA synthetase alpha subunit: sucD (TRABTM_A_00370); succinyl-CoA synthetase beta subunit: sucC (TRABTM_A_00360).
* 2-Phospho-D-glycerate <=> Phosphoenolpyruvate. 2-Phospho-D-glycerate <=> Phosphoenolpyruvate + H2O (R00658, EC 4.2.1.11). Catalysed by enolase 1/2/3: eno (TRABTM_A_01830).
* 4-Phospho-L-aspartate <=> L-Aspartate 4-semialdehyde. L-Aspartate 4-semialdehyde + Orthophosphate + NADP+ <=> 4-Phospho-L-aspartate + NADPH + H+ (R02291, EC 1.2.1.11). Catalysed by aspartate-semialdehyde dehydrogenase: asd (TRABTM_A_01620).
* Pyruvate <=> Phosphoenolpyruvate. ATP + Pyruvate <=> ADP + Phosphoenolpyruvate (R00200, EC 2.7.1.40). Catalysed by pyruvate kinase: pykF (TRABTM_A_01320).
* L-Glutamate <=> L-Glutamyl-tRNA(Glu). tRNA(Glu) + L-Glutamate + ATP <=> L-Glutamyl-tRNA(Glu) + Diphosphate + AMP (R05578, EC 6.1.1.17). Catalysed by glutamyl-tRNA synthetase: gltX (TRABTM_A_00430).
* D-Ribose 5-phosphate <=> 5-Phospho-alpha-D-ribose 1-diphosphate. ATP + D-Ribose 5-phosphate <=> AMP + 5-Phospho-alpha-D-ribose 1-diphosphate (R01049, EC 2.7.6.1). Catalysed by ribose-phosphate pyrophosphokinase: prs (TRABTM_A_00770).
* 2,3,4,5-Tetrahydrodipicolinate <=> (2S,4S)-4-Hydroxy-2,3,4,5-tetrahydrodipicolinate. 2,3,4,5-Tetrahydrodipicolinate + NAD+ + H2O <=> (2S,4S)-4-Hydroxy-2,3,4,5-tetrahydrodipicolinate + NADH + H+ (R04198, EC 1.17.1.8). Catalysed by 4-hydroxy-tetrahydrodipicolinate reductase: dapB (TRABTM_A_00740).
* 2,3,4,5-Tetrahydrodipicolinate <=> (2S,4S)-4-Hydroxy-2,3,4,5-tetrahydrodipicolinate. 2,3,4,5-Tetrahydrodipicolinate + NADP+ + H2O <=> (2S,4S)-4-Hydroxy-2,3,4,5-tetrahydrodipicolinate + NADPH + H+ (R04199, EC 1.17.1.8). Catalysed by 4-hydroxy-tetrahydrodipicolinate reductase: dapB.
